Cationic antimicrobial peptide (CAMP) resistance - Brevundimonas sp. M20
KEGG pathway breu01503
Organism: Brevundimonas sp. M20 (Prokaryotes > Bacteria > Alphaproteobacteria > Brevundimonas)
Genes are placed on KEGG's reference pathway by orthology. The organism may not use every step.
Only part of this genome's gene assignments is listed here.
Class: Human Diseases > Drug resistance: antimicrobial

Interactions and regulation (reference wiring, genes placed by orthology):
  Key: -> activation, -| inhibition, => induced expression, =| repressed expression, --- binding, -+- dissociation, ..> indirect effect, -/- lost interaction, ... state change.
  lpxA -> KDO2-lipid A

Genes:
  lpxA (FKQ52_07015): UDP-N-acetylglucosamine acyltransferase [K00677; EC 2.3.1.129]
